Pathway: Thiamine metabolism - Curtobacterium sp. TC1
KEGG pathway curo00730
Organism: Curtobacterium sp. TC1 (Prokaryotes > Bacteria > Actinomycetota > Curtobacterium)
Projected from a reference pathway through KEGG orthologs, so not all of it need apply to this organism.
Only part of this genome's gene assignments is listed here.
Class: Metabolism > Metabolism of cofactors and vitamins

## Reactions
* Thiamin monophosphate => Thiamin diphosphate. ATP + Thiamin monophosphate <=> ADP + Thiamin diphosphate (R00617, EC 2.7.4.16). Catalysed by thiamine-monophosphate kinase: thiL (KZI27_12975).
